A KEGG organism pathway
Organism: Peribacillus sp. RS7 (Prokaryotes > Bacteria > Bacilli > Peribacillus)
Genes are placed on KEGG's reference pathway by orthology. The organism may not use every step.
Only part of this genome's gene assignments is listed here.

Reactions
- 5,6-Dihydrouracil <=> Uracil. 5,6-Dihydrouracil + NAD+ <=> Uracil + NADH + H+ (R00977, EC 1.3.1.1). Catalysed by dihydropyrimidine dehydrogenase (NAD+) subunit PreA: preA (ACDZ29_11565).

The pathway described above: beta-Alanine metabolism - Peribacillus sp. RS7
KEGG pathway perr00410
Class: Metabolism > Metabolism of other amino acids
